# Lysine biosynthesis - Lysinibacillus sp. PLM2
KEGG pathway lyp00300
Organism: Lysinibacillus sp. PLM2 (Prokaryotes > Bacteria > Bacilli > Lysinibacillus)
Derived from the reference map by orthology, which does not show that the pathway is active here.
Class: Metabolism > Amino acid metabolism

Lysine biosynthesis, acetyl-DAP pathway, aspartate => lysine (module M00525, complete in this genome):
1) L-Aspartate => 4-Phospho-L-aspartate. ATP + L-Aspartate <=> ADP + 4-Phospho-L-aspartate (R00480, EC 2.7.2.4). Catalysed by aspartate kinase: MTP04_16540, dapG (MTP04_26410).
2) 4-Phospho-L-aspartate => L-Aspartate 4-semialdehyde. L-Aspartate 4-semialdehyde + Orthophosphate + NADP+ <=> 4-Phospho-L-aspartate + NADPH + H+ (R02291, EC 1.2.1.11). Catalysed by aspartate-semialdehyde dehydrogenase: asd (MTP04_13290).
3) L-Aspartate 4-semialdehyde => (2S,4S)-4-Hydroxy-2,3,4,5-tetrahydrodipicolinate. L-Aspartate 4-semialdehyde + Pyruvate <=> (2S,4S)-4-Hydroxy-2,3,4,5-tetrahydrodipicolinate + H2O (R10147, EC 4.3.3.7). Catalysed by 4-hydroxy-tetrahydrodipicolinate synthase: dapA_1 (MTP04_13300), dapA_2 (MTP04_32880).
4) (2S,4S)-4-Hydroxy-2,3,4,5-tetrahydrodipicolinate => 2,3,4,5-Tetrahydrodipicolinate. 2,3,4,5-Tetrahydrodipicolinate + NAD+ + H2O <=> (2S,4S)-4-Hydroxy-2,3,4,5-tetrahydrodipicolinate + NADH + H+ (R04198, EC 1.17.1.8). Catalysed by 4-hydroxy-tetrahydrodipicolinate reductase: dapB (MTP04_15380), MTP04_16870. Alternatively: 2,3,4,5-Tetrahydrodipicolinate + NADP+ + H2O <=> (2S,4S)-4-Hydroxy-2,3,4,5-tetrahydrodipicolinate + NADPH + H+ (R04199, EC 1.17.1.8). Catalysed by 4-hydroxy-tetrahydrodipicolinate reductase: dapB, MTP04_16870.
5) 2,3,4,5-Tetrahydrodipicolinate => N-Acetyl-L-2-amino-6-oxopimelate. 2,3,4,5-Tetrahydrodipicolinate + Acetyl-CoA + H2O <=> N-Acetyl-L-2-amino-6-oxopimelate + CoA (R04364, EC 2.3.1.89). Catalysed by tetrahydrodipicolinate N-acetyltransferase: dapH (MTP04_10980).
6) N-Acetyl-L-2-amino-6-oxopimelate => N6-Acetyl-LL-2,6-diaminoheptanedioate. N6-Acetyl-LL-2,6-diaminoheptanedioate + 2-Oxoglutarate <=> N-Acetyl-L-2-amino-6-oxopimelate + L-Glutamate (R04467, EC 2.6.1.-). Catalysed by aminotransferase: MTP04_00160, MTP04_29070.
7) N6-Acetyl-LL-2,6-diaminoheptanedioate <=> LL-2,6-Diaminoheptanedioate. N6-Acetyl-LL-2,6-diaminoheptanedioate + H2O <=> Acetate + LL-2,6-Diaminoheptanedioate (R02733, EC 3.5.1.47). Catalysed by N-acetyldiaminopimelate deacetylase: MTP04_10990.
8) LL-2,6-Diaminoheptanedioate <=> meso-2,6-Diaminoheptanedioate (R02735, EC 5.1.1.7). Catalysed by diaminopimelate epimerase: dapF (MTP04_17100).
9) meso-2,6-Diaminoheptanedioate => L-Lysine. meso-2,6-Diaminoheptanedioate <=> L-Lysine + CO2 (R00451, EC 4.1.1.20). Catalysed by diaminopimelate decarboxylase: lysA_1 (MTP04_13540), lysA_2 (MTP04_14690).

Lysine biosynthesis, succinyl-DAP pathway, aspartate => lysine (module M00016, partly present):
1) L-Aspartate => 4-Phospho-L-aspartate. Reaction R00480 (MTP04_16540, dapG), as in step 1 of module M00525.
2) 4-Phospho-L-aspartate => L-Aspartate 4-semialdehyde. Reaction R02291 (asd), as in step 2 of module M00525.
3) L-Aspartate 4-semialdehyde => (2S,4S)-4-Hydroxy-2,3,4,5-tetrahydrodipicolinate. Reaction R10147 (dapA_1, dapA_2), as in step 3 of module M00525.
4) (2S,4S)-4-Hydroxy-2,3,4,5-tetrahydrodipicolinate => 2,3,4,5-Tetrahydrodipicolinate. Reaction R04198 (dapB, MTP04_16870), as in step 4 of module M00525. Alternatively: Reaction R04199 (dapB, MTP04_16870), as in step 4 of module M00525.
5) 2,3,4,5-Tetrahydrodipicolinate => N-Succinyl-2-L-amino-6-oxoheptanedioate. Reaction R04365. No gene is listed for this step.
6) N-Succinyl-2-L-amino-6-oxoheptanedioate <=> N-Succinyl-LL-2,6-diaminoheptanedioate. N-Succinyl-LL-2,6-diaminoheptanedioate + 2-Oxoglutarate <=> N-Succinyl-2-L-amino-6-oxoheptanedioate + L-Glutamate (R04475, EC 2.6.1.17). Catalysed by acetylornithine/N-succinyldiaminopimelate aminotransferase: argD (MTP04_27470).
7) N-Succinyl-LL-2,6-diaminoheptanedioate => LL-2,6-Diaminoheptanedioate. N-Succinyl-LL-2,6-diaminoheptanedioate + H2O <=> Succinate + LL-2,6-Diaminoheptanedioate (R02734, EC 3.5.1.18). Catalysed by succinyl-diaminopimelate desuccinylase: MTP04_27900.
8) LL-2,6-Diaminoheptanedioate <=> meso-2,6-Diaminoheptanedioate. Reaction R02735 (dapF), as in step 8 of module M00525.
9) meso-2,6-Diaminoheptanedioate => L-Lysine. Reaction R00451 (lysA_1, lysA_2), as in step 9 of module M00525.

Further reactions:
2-Oxoadipate <=> L-2-Aminoadipate. L-2-Aminoadipate + 2-Oxoglutarate <=> 2-Oxoadipate + L-Glutamate (R01939, EC 2.6.1.39). Catalysed by 2-aminoadipate transaminase: MTP04_06360, MTP04_32810.
2,3,4,5-Tetrahydrodipicolinate <=> LL-2,6-Diaminoheptanedioate. LL-2,6-Diaminoheptanedioate + 2-Oxoglutarate <=> 2,3,4,5-Tetrahydrodipicolinate + L-Glutamate + H2O (R07613, EC 2.6.1.83). Catalysed by LL-diaminopimelate aminotransferase: aspB_2 (MTP04_17350).
meso-2,6-Diaminoheptanedioate => UDP-N-acetylmuramoyl-L-alanyl-gamma-D-glutamyl-meso-2,6-diaminopimelate. ATP + UDP-N-acetylmuramoyl-L-alanyl-D-glutamate + meso-2,6-Diaminoheptanedioate <=> ADP + Orthophosphate + UDP-N-acetylmuramoyl-L-alanyl-gamma-D-glutamyl-meso-2,6-diaminopimelate (R02788, EC 6.3.2.13). Catalysed by UDP-N-acetylmuramoyl-L-alanyl-D-glutamate--2,6-diaminopimelate ligase: murE_2 (MTP04_11510).
UDP-N-acetylmuramoyl-L-alanyl-gamma-D-glutamyl-meso-2,6-diaminopimelate => UDP-N-acetylmuramoyl-L-alanyl-D-glutamyl-6-carboxy-L-lysyl-D-alanyl-D-alanine. ATP + UDP-N-acetylmuramoyl-L-alanyl-gamma-D-glutamyl-meso-2,6-diaminopimelate + D-Alanyl-D-alanine <=> ADP + Orthophosphate + UDP-N-acetylmuramoyl-L-alanyl-D-glutamyl-6-carboxy-L-lysyl-D-alanyl-D-alanine (R04617, EC 6.3.2.10). Catalysed by UDP-N-acetylmuramoyl-tripeptide--D-alanyl-D-alanine ligase: murF (MTP04_35430).
L-Homoserine <=> L-Aspartate 4-semialdehyde. L-Homoserine + NAD+ <=> L-Aspartate 4-semialdehyde + NADH + H+ (R01773, EC 1.1.1.3). Catalysed by homoserine dehydrogenase: MTP04_02110, thrA (MTP04_21290).
L-Homoserine <=> L-Aspartate 4-semialdehyde. L-Homoserine + NADP+ <=> L-Aspartate 4-semialdehyde + NADPH + H+ (R01775, EC 1.1.1.3). Catalysed by homoserine dehydrogenase: MTP04_02110, thrA.

Modules complete in this genome:
Lysine biosynthesis, DAP aminotransferase pathway, aspartate => lysine (M00527)
Lysine biosynthesis, acetyl-DAP pathway, aspartate => lysine (M00525)
